Pathway: Nitrogen cycle - Calycomorphotria hydatis
KEGG pathway chya01310
Organism: Calycomorphotria hydatis (Prokaryotes > Bacteria > Planctomycetota > Calycomorphotria)
The steps and any description are KEGG's general ones. This genome's genes are matched to them by orthology.
Class: Pathway map

This map is essentially the same as map00910 Nitrogen metabolism, but an emphasis here is how chemical compounds are transformed as a biogeochemical cycle and how different microorganisms are involved in specific transformation processes represented by KEGG module M numbers. They include: nitrogen fixation of converting atmospheric nitrogen to ammonia by diazotrophs, such as Rhizobium and Klebsiella, nitrification or oxidation of ammonia to nitrite and nitrate by denitrifying bacteria, such as Nitrosospira, denitrification or reduction of nitrate ultimately to molecular nitrogen by denitrifying bacteria, such as Pseudomonas, dissimilatory nitrate reduction from nitrate to ammonia by many bacteria including Enterobacteria, and annamox or anaerobic ammonium oxidation for conversion of nitrite and ammonium ion directly to molecular nitrogen by certain Planctomycetota. In the nitrogen cycle, eukaryotes are involved only in the energy-consuming assimilatory nitrate reduction. More details of organism groups responsible for each transformation step can be viewed from Taxonomy mapping.

Reactions
- Nitrite => Ammonia. Ammonia + 2 H2O + 6 Oxidized ferredoxin <=> Nitrite + 6 Reduced ferredoxin + 6 H+ (R00790, EC 1.7.7.1). Catalysed by ferredoxin-nitrite reductase: sir_2 (V22_24460).
- Nitrite => Ammonia. Ammonia + 2 H2O + 6 Ferricytochrome c <=> Nitrite + 6 Ferrocytochrome c + 6 H+ (R05712, EC 1.7.2.2). Catalysed by nitrite reductase (cytochrome c-552): nrfA (V22_36830).
